ROS detoxification in Staphylococcus aureus subsp aureus CIG1233
Subsystem of AGORA2 Staphylococcus aureus subsp aureus CIG1233, a genome-scale metabolic model of Staphylococcus aureus subsp aureus CIG1233, version 2.01. It holds 3 reactions and 8 genes.

1. Superoxide Dismutase, EC 1.15.1.1
   2 H+ + 2 superoxide => Hydrogen peroxide + O2  (cytosol)
   Genes: (DH53_RS15010 or DH53_RS07410) or (DH53_RS15010 or DH53_RS07410)

2. hydrogen peroxide reductase (thioredoxin), EC 1.11.1.7
   Hydrogen peroxide + Reduced thioredoxin => 2 H2O + Oxidized thioredoxin  (cytosol)
   Genes: DH53_RS11115 or DH53_RS12375 or DH53_RS17560 or DH53_RS05605 or DH53_RS11085

3. Hydrogen-Peroxide:Hydrogen-Peroxide Oxidoreductase Ec:1.11.1.6
   2 Hydrogen peroxide => 2 H2O + O2  (cytosol)
   Genes: DH53_RS13515

Genes: DH53_RS15010, DH53_RS07410, DH53_RS11115, DH53_RS12375, DH53_RS17560, DH53_RS05605, DH53_RS11085, DH53_RS13515